Cardiolipin Biosynthesis CL(18:1(9Z)/16:1(9Z)/18:2(9Z,12Z)/18:2(9Z,12Z)) (SMP0094404, PW095425)

Organism: Rattus norvegicus
Category: Metabolic

Description
Cardiolipin (CL) is an important component of the inner mitochondrial membrane where it constitutes about 20% of the total lipid composition. It is essential for the optimal function of numerous enzymes that are involved in mitochondrial energy metabolism (Wikipedia). Cardiolipin biosynthesis occurs mainly in the mitochondria, but there also exists an alternative synthesis route for CDP-diacylglycerol that takes place in the endoplasmic reticulum. This second route may supplement this pathway. All membrane-localized enzymes are coloured dark green in the image. First, dihydroxyacetone phosphate (or glycerone phosphate) from glycolysis is used by the cytosolic enzyme glycerol-3-phosphate dehydrogenase [NAD(+)] to synthesize sn-glycerol 3-phosphate. Second, the mitochondrial outer membrane enzyme glycerol-3-phosphate acyltransferase esterifies an acyl-group to the sn-1 position of sn-glycerol 3-phosphate to form 1-acyl-sn-glycerol 3-phosphate (lysophosphatidic acid or LPA). Third, the enzyme 1-acyl-sn-glycerol-3-phosphate acyltransferase converts LPA into phosphatidic acid (PA or 1,2-diacyl-sn-glycerol 3-phosphate) by esterifying an acyl-group to the sn-2 position of the glycerol backbone. PA is then transferred to the inner mitochondrial membrane to continue cardiolipin synthesis. Fourth, magnesium-dependent phosphatidate cytidylyltransferase catalyzes the conversion of PA into CDP-diacylglycerol. Fifth, CDP-diacylglycerol--glycerol-3-phosphate 3-phosphatidyltransferase synthesizes phosphatidylglycerophosphate (PGP). Sixth, phosphatidylglycerophosphatase and protein-tyrosine phosphatase dephosphorylates PGP to form phosphatidylglycerol (PG). Last, cardiolipin synthase catalyzes the synthesis of cardiolipin by transferring a phosphatidyl group from a second CDP-diacylglycerol to PG. It requires a divalent metal cation cofactor.

Proteins
Phosphatidate cytidylyltransferase (Cds2, G3V8W2); Phosphatidylglycerophosphatase and protein-tyrosine phosphatase 1 (Ptpmt1, G3V7B6); CDP-diacylglycerol--glycerol-3-phosphate 3-phosphatidyltransferase (Pgs1, D4A5W8); Cardiolipin synthase (CMP-forming) (Crls1, Q5U2V5); Glycerol-3-phosphate dehydrogenase [NAD(+)] (Gpd1l, D3ZAP9); Glycerol-3-phosphate acyltransferase 2, mitochondrial (Gpat2, D3ZI76); 1-acylglycerol-3-phosphate O-acyltransferase 1

Metabolites
CDP-DG(18:1(9Z)/16:1(9Z)); CDP-DG(18:2(9Z,12Z)/18:2(9Z,12Z)); CL(18:1(9Z)/16:1(9Z)/18:2(9Z,12Z)/18:2(9Z,12Z)); Coenzyme A; Cytidine monophosphate; Cytidine triphosphate; Dihydroxyacetone phosphate; Glycerol 3-phosphate; Hydrogen Ion; LPA(18:1(9Z)/0:0); NAD; NADH; Oleoyl-CoA; PA(18:1(9Z)/16:1(9Z)); PG(18:1(9Z)/16:1(9Z)); PGP(18:1(9Z)/16:1(9Z)); Palmitoleyl-CoA; Phosphate; Pyrophosphate; Water

Reactions and transport
1. NADH + Dihydroxyacetone phosphate + Hydrogen Ion => NAD + Glycerol 3-phosphate; enzyme: Glycerol-3-phosphate dehydrogenase [NAD(+)], cytoplasmic (Gpd1l)
2. Oleoyl-CoA + Glycerol 3-phosphate => Coenzyme A + LPA(18:1(9Z)/0:0); enzyme: Glycerol-3-phosphate acyltransferase 2, mitochondrial (Gpat2)
3. LPA(18:1(9Z)/0:0) + Palmitoleyl-CoA => Coenzyme A + PA(18:1(9Z)/16:1(9Z)); enzyme: 1-acylglycerol-3-phosphate O-acyltransferase 1
4. Transport: PA(18:1(9Z)/16:1(9Z)) [Mitochondrial Outer Membrane] => PA(18:1(9Z)/16:1(9Z)) [Mitochondrial Inner Membrane]
5. PA(18:1(9Z)/16:1(9Z)) + Cytidine triphosphate => CDP-DG(18:1(9Z)/16:1(9Z)) + Pyrophosphate; enzyme: Phosphatidate cytidylyltransferase (Cds2); EC 2.7.7.41
6. CDP-DG(18:1(9Z)/16:1(9Z)) + Glycerol 3-phosphate => Cytidine monophosphate + PGP(18:1(9Z)/16:1(9Z)); enzyme: CDP-diacylglycerol--glycerol-3-phosphate 3-phosphatidyltransferase (Pgs1); EC 2.7.8.5
7. PGP(18:1(9Z)/16:1(9Z)) + Water => PG(18:1(9Z)/16:1(9Z)) + Phosphate; enzyme: Phosphatidylglycerophosphatase and protein-tyrosine phosphatase 1 (Ptpmt1)
8. CDP-DG(18:2(9Z,12Z)/18:2(9Z,12Z)) + PG(18:1(9Z)/16:1(9Z)) => Cytidine monophosphate + CL(18:1(9Z)/16:1(9Z)/18:2(9Z,12Z)/18:2(9Z,12Z)); enzyme: Cardiolipin synthase (CMP-forming) (Crls1)

Linked pathways
Glycolysis via Dihydroxyacetone phosphate